One subsystem of Thermotoga maritima MSB8 (ModelSEED/ProjectNotebooks), a genome-scale metabolic model of Thermotoga maritima MSB8: 4 reactions and 4 genes.
The model file names no subsystems; reactions are grouped by the subsystem or pathway that their identifiers have in BiGG, VMH, KEGG or MetaCyc, so a group may be only a fragment of its pathway.

1. L-Tyrosine:2-oxoglutarate aminotransferase, EC 2.6.1.1, 2.6.1.5, 2.6.1.57
   L-Tyrosine + 2-Oxoglutarate <-> p-hydroxyphenylpyruvate + L-Glutamate  (cytosol)
   Genes: peg_1030

2. rxn03397, EC 2.1.1.201
   2-Octaprenyl-6-methoxy-1,4-benzoquinone + S-Adenosyl-L-methionine -> H+ + S-Adenosyl-homocysteine + 2-Octaprenyl-3-methyl-6-methoxy-1,4-benzoquinone  (cytosol)
   Genes: peg_746 or peg_314

3. rxn04673, EC 2.5.1.-
   1-4-Dihydroxy-2-naphthoate + Phytyl diphosphate -> Demethylphylloquinone + H+ + CO2 + PPi  (cytosol)
   Genes: peg_1512

4. rxn04674, EC 2.1.1.163
   Demethylphylloquinone + S-Adenosyl-L-methionine -> H+ + S-Adenosyl-homocysteine + Vitamin K1  (cytosol)
   Genes: peg_746 or peg_314

Subsystem: Ubiquinone and other terpenoid-quinone biosynthesis